One subsystem of R_intestinalis_L182 (cumbof/muODE), a genome-scale metabolic model of an organism or community that the file does not name: 4 reactions and 9 genes.

reaction | equation | compartment | EC | gene rule | PMID
ATP phosphohydrolase (protein-secreting) | H2O + ATP -> Phosphate + H+ + ADP | cytosol | 7.1.2.2 | LR027880_1_1022 or LR027880_1_191 or LR027880_1_3864 or LR027880_1_1713 or LR027880_1_2963 or LR027880_1_3373 or LR027880_1_3841 | -
Teichoic acid (unsubstituted) export | Prenol-45n teichoic acid + Peptidoglycan polymer (n-1 subunits) <-> H+ + Undecaprenylphosphate + glycerol teichoic acid (n=45), linked, unsubstituted | cytosol | 7.5.2.4 | LR027880_1_729 or LR027880_1_774 | -
Teichoic acid (glucose substituted) export | Peptidoglycan polymer (n-1 subunits) + Prenol-45n teichoic acid-glucose substituted <-> H+ + Undecaprenylphosphate + glycerol teichoic acid (n=45), linked, glucose substituted | cytosol | 7.5.2.4 | LR027880_1_729 or LR027880_1_774 | -
Teichoic acid (D-alanine substituted) export | Peptidoglycan polymer (n-1 subunits) + Prenol-45n teichoic acid-alanine substituted <-> H+ + Undecaprenylphosphate + glycerol teichoic acid (n=45), linked, D-ala substituted | cytosol | 7.5.2.4 | LR027880_1_729 or LR027880_1_774 | -

Subsystem: poly(3-O-beta-D-glucopyranosyl-N-acetylgalactosamine 1-phosphate) wall teichoic acid biosynthesis